blankName (saracardoso/Metabolic_Models): Fatty acid desaturation (even-chain)
Organism: Homo sapiens
12 reactions and 6 genes.

1. MAR02281, EC 1.14.19.1
   H+ + myristoyl-CoA + NADPH + O2 → (9E)-tetradecenoyl-CoA + 2 H2O + NADP+  (cytosol)
   Genes: SCD or SCD5

2. MAR02282, EC 1.14.19.1
   H+ + myristoyl-CoA + NADPH + O2 → (7Z)-tetradecenoyl-CoA + 2 H2O + NADP+  (cytosol)
   Genes: SCD or SCD5

3. MAR02284, EC 1.14.19.1
   H+ + myristoyl-CoA + NADPH + O2 → 5-tetradecenoyl-CoA + 2 H2O + NADP+  (cytosol)
   Genes: SCD or SCD5

4. MAR02286, EC 1.14.19.1
   H+ + NADPH + O2 + palmitoyl-CoA → 2 H2O + NADP+ + palmitoleoyl-CoA  (cytosol)
   Genes: SCD or SCD5

5. MAR02287, EC 1.14.19.1
   H+ + NADPH + O2 + palmitoyl-CoA → 7-hexadecenoyl-CoA + 2 H2O + NADP+  (cytosol)
   Genes: SCD or SCD5

6. MAR02292, EC 1.14.19.1
   H+ + NADPH + O2 + stearoyl-CoA → (13Z)-octadecenoyl-CoA + 2 H2O + NADP+  (cytosol)
   Genes: SCD or SCD5

7. MAR02293, EC 1.14.19.1
   H+ + NADPH + O2 + stearoyl-CoA → cis-vaccenoyl-CoA + 2 H2O + NADP+  (cytosol)
   Genes: SCD or SCD5

8. MAR02294, EC 1.14.19.1
   H+ + NADPH + O2 + stearoyl-CoA → 2 H2O + NADP+ + oleoyl-CoA  (cytosol)
   Genes: SCD or SCD5 or FADS6

9. MAR02359, EC 1.14.19.-
   H+ + NADPH + O2 + oleoyl-CoA → (6Z,9Z)-octadecadienoyl-CoA + 2 H2O + NADP+  (cytosol)
   Genes: FADS2 or FADS1 or FADS3 Closed in the default model.

10. MAR02295, EC 1.14.19.1
   H+ + NADPH + O2 + stearoyl-CoA → (9E)-octadecenoyl-CoA + 2 H2O + NADP+  (cytosol)
   Genes: SCD or SCD5

11. MAR02296, EC 1.14.19.1
   H+ + NADPH + O2 + stearoyl-CoA → (7Z)-octadecenoyl-CoA + 2 H2O + NADP+  (cytosol)
   Genes: SCD or SCD5

12. MAR02365, EC 1.14.19.-
   (8Z,11Z)-eicosadienoyl-CoA + H+ + NADPH + O2 → (5Z,8Z,11Z)-eicosatrienoyl-CoA + 2 H2O + NADP+  (cytosol)
   Genes: FADS2 or FADS1 or FADS3 Closed in the default model.

Genes: SCD, SCD5, FADS6, FADS2, FADS1, FADS3